One subsystem of Path2Models BMID000000141417, a genome-scale metabolic model of Chlorobium chlorochromatii (strain CaD3): 3 reactions and 2 genes.
The model assigns no subsystems; reactions are grouped by the KEGG pathway of their KEGG reaction, so a group may be only a fragment of its pathway. Arrows are two-way because the pipeline did not curate directions.

- H2O + indole-3-acetamide ⇌ NH4(+) + indole-3-acetate in the intracellular. Indole-3-acetamide amidohydrolase (EC 3.5.1.4), encoded by MetaCyc_GHBW_476_MONOMER.
- H(+) + melatonin + S-adenosyl-L-homocysteine ⇌ S-adenosyl-L-methionine + N-acetylserotonin in the intracellular. S-Adenosyl-L-homocysteine:N-acetylserotonin O-methyltransferase (EC 2.1.1.4), encoded by MetaCyc_GHBW_121_MONOMER.
- H2O + quinolinate(2-) ⇌ cis,cis-2-amino-3-(3-oxoprop-1-enyl)but-2-enedioate in the intracellular. R04293, no gene assigned.

Subsystem: Tryptophan metabolism